AGORA2 Escherichia coli EC1856: Fatty acid synthesis (part 2 of 2)
Organism: Escherichia coli EC1856
132 reactions and 13 genes.

65. 4-methyl-hexanoyl-ACPmalonyl-[acyl-carrier-protein] C-acyltransferase (decarboxylating) (3OAS4M6), EC 2.3.1.41
   4-methyl-hexanoyl-ACP + proton + Malonyl-[acyl-carrier protein] → 6-methyl-3-oxo-octanoyl-ACP + acyl carrier protein + Carbon dioxide  (cytosol)
   Genes: ECEC1856_RS18795 and (ECEC1856_RS18775 or ECEC1856_RS19525)
   MetaNetX MNXR47555

66. 6-methyl-3-oxo-octanoyl-ACPNADP+ oxidoreductase (3OAR6M8), EC 1.1.1.100
   6-methyl-3-oxo-octanoyl-ACP + proton + Nicotinamide adenine dinucleotide phosphate - reduced ⇌ 6-methyl-3-hydroxy-octanoyl-ACP + Nicotinamide adenine dinucleotide phosphate  (cytosol)
   Genes: ECEC1856_RS19545 or ECEC1856_RS18785
   MetaNetX MNXR27638

67. 6-methyl-3-hydroxy-octanoyl-ACP hydro-lyase (3HAD6M8), EC 4.2.1.59
   6-methyl-3-hydroxy-octanoyl-ACP → 6-methyl-trans-oct-2-enoyl-ACP + Water  (cytosol)
   MetaNetX MNXR27639

68. 6-methyl-trans-oct-2-enoyl-ACPNAD+ oxidoreductase (A-specific) (EAR6M8x), EC 1.3.1.9
   6-methyl-trans-oct-2-enoyl-ACP + proton + Nicotinamide adenine dinucleotide - reduced → 6-methyl-octanoyl-ACP + Nicotinamide adenine dinucleotide  (cytosol)
   Genes: ECEC1856_RS17050
   MetaNetX MNXR27708

69. 6-methyl-octanoyl-ACPmalonyl-[acyl-carrier-protein] C-acyltransferase (decarboxylating) (3OAS6M8), EC 2.3.1.41
   6-methyl-octanoyl-ACP + proton + Malonyl-[acyl-carrier protein] → 8-methyl-3-oxo-decanoyl-ACP + acyl carrier protein + Carbon dioxide  (cytosol)
   Genes: ECEC1856_RS18795 and (ECEC1856_RS18775 or ECEC1856_RS19525)
   MetaNetX MNXR47556

70. 8-methyl-3-oxo-decanoyl-ACPNADP+ oxidoreductase (3OAR8M10), EC 1.1.1.100
   8-methyl-3-oxo-decanoyl-ACP + proton + Nicotinamide adenine dinucleotide phosphate - reduced ⇌ 8-methyl-3-hydroxy-decanoyl-ACP + Nicotinamide adenine dinucleotide phosphate  (cytosol)
   Genes: ECEC1856_RS18785 or ECEC1856_RS19545
   MetaNetX MNXR27642

71. 8-methyl-3-hydroxy-decanoyl-ACP hydro-lyase (3HAD8M10), EC 4.2.1.59
   8-methyl-3-hydroxy-decanoyl-ACP → 8-methyl-trans-dec-2-enoyl-ACP + Water  (cytosol)
   MetaNetX MNXR27643

72. 8-methyl-trans-dec-2-enoyl-ACPNAD+ oxidoreductase (A-specific) (EAR8M10x), EC 1.3.1.9
   8-methyl-trans-dec-2-enoyl-ACP + proton + Nicotinamide adenine dinucleotide - reduced → 8-methyl-decanoyl-ACP + Nicotinamide adenine dinucleotide  (cytosol)
   Genes: ECEC1856_RS17050
   MetaNetX MNXR27709

73. 8-methyl-decanoyl-ACPmalonyl-[acyl-carrier-protein] C-acyltransferase (decarboxylating) (3OAS8M10), EC 2.3.1.41
   8-methyl-decanoyl-ACP + proton + Malonyl-[acyl-carrier protein] → 10-methyl-3-oxo-dodecanoyl-ACP + acyl carrier protein + Carbon dioxide  (cytosol)
   Genes: (ECEC1856_RS19525 or ECEC1856_RS18775) and ECEC1856_RS18795
   MetaNetX MNXR47557

74. 10-methyl-3-oxo-dodecanoyl-ACPNADP+ oxidoreductase (3OAR10M12), EC 1.1.1.100
   10-methyl-3-oxo-dodecanoyl-ACP + proton + Nicotinamide adenine dinucleotide phosphate - reduced ⇌ 10-methyl-3-hydroxy-dodecanoyl-ACP + Nicotinamide adenine dinucleotide phosphate  (cytosol)
   Genes: ECEC1856_RS19545 or ECEC1856_RS18785
   MetaNetX MNXR27646

75. 10-methyl-3-hydroxy-dodecanoyl-ACP hydro-lyase (3HAD10M12), EC 4.2.1.59
   10-methyl-3-hydroxy-dodecanoyl-ACP → 10-methyl-trans-dodec-2-enoyl-ACP + Water  (cytosol)
   MetaNetX MNXR27647

76. 10-methyl-trans-dodec-2-enoyl-ACPNAD+ oxidoreductase (A-specific) (EAR10M12x), EC 1.3.1.9
   10-methyl-trans-dodec-2-enoyl-ACP + proton + Nicotinamide adenine dinucleotide - reduced → 10-methyl-dodecanoyl-ACP + Nicotinamide adenine dinucleotide  (cytosol)
   Genes: ECEC1856_RS17050
   MetaNetX MNXR27710

77. 4-methyl-pentanoyl-ACPmalonyl-[acyl-carrier-protein] C-acyltransferase (decarboxylating) (3OAS4M5), EC 2.3.1.41
   4-methyl-pentanoyl-ACP + proton + Malonyl-[acyl-carrier protein] → 6-methyl-3-oxo-heptanoyl-ACP + acyl carrier protein + Carbon dioxide  (cytosol)
   Genes: (ECEC1856_RS19525 or ECEC1856_RS18775) and ECEC1856_RS18795
   MetaNetX MNXR47569

78. 6-methyl-3-oxo-heptanoyl-ACPNADP+ oxidoreductase (3OAR6M7), EC 1.1.1.100
   6-methyl-3-oxo-heptanoyl-ACP + proton + Nicotinamide adenine dinucleotide phosphate - reduced ⇌ 6-methyl-3-hydroxy-heptanoyl-ACP + Nicotinamide adenine dinucleotide phosphate  (cytosol)
   Genes: ECEC1856_RS19545 or ECEC1856_RS18785
   MetaNetX MNXR27688

79. 3-oxoacyl-[acyl-carrier-protein] synthase (n-C6:0) (3OAS60), EC 2.3.1.41
   Butyryl-ACP (n-C4:0ACP) + proton + Malonyl-[acyl-carrier protein] → 3-Oxohexanoyl-[acyl-carrier protein] + acyl carrier protein + Carbon dioxide  (cytosol)
   Genes: ((ECEC1856_RS18775 or ECEC1856_RS19525) and ECEC1856_RS18795) or ECEC1856_RS11090
   MetaNetX MNXR81385

80. 3-oxoacyl-[acyl-carrier-protein] reductase (n-C6:0) (3OAR60), EC 1.1.1.100
   3-Oxohexanoyl-[acyl-carrier protein] + proton + Nicotinamide adenine dinucleotide phosphate - reduced ⇌ (R)-3-Hydroxyhexanoyl-[acyl-carrier protein] + Nicotinamide adenine dinucleotide phosphate  (cytosol)
   Genes: ECEC1856_RS19545 or ECEC1856_RS18785
   MetaNetX MNXR68190

81. 3-hydroxyacyl-[acyl-carrier-protein] dehydratase (n-C6:0) (3HAD60), EC 4.2.1.59
   (R)-3-Hydroxyhexanoyl-[acyl-carrier protein] → Water + trans-Hex-2-enoyl-[acyl-carrier protein]  (cytosol)
   MetaNetX MNXR68177

82. enoyl-[acyl-carrier-protein] reductase (NADH) (n-C6:0) (EAR60x), EC 1.3.1.9
   proton + Nicotinamide adenine dinucleotide - reduced + trans-Hex-2-enoyl-[acyl-carrier protein] → Hexanoyl-ACP (n-C6:0ACP) + Nicotinamide adenine dinucleotide  (cytosol)
   Genes: ECEC1856_RS17050
   MetaNetX MNXR68780

83. 3-oxoacyl-[acyl-carrier-protein] synthase (n-C8:0) (3OAS80), EC 2.3.1.41
   proton + Hexanoyl-ACP (n-C6:0ACP) + Malonyl-[acyl-carrier protein] → 3-Oxooctanoyl-[acyl-carrier protein] + acyl carrier protein + Carbon dioxide  (cytosol)
   Genes: ((ECEC1856_RS18775 or ECEC1856_RS19525) and ECEC1856_RS18795) or ECEC1856_RS11090
   MetaNetX MNXR81386

84. 3-oxoacyl-[acyl-carrier-protein] reductase (n-C8:0) (3OAR80), EC 1.1.1.100
   3-Oxooctanoyl-[acyl-carrier protein] + proton + Nicotinamide adenine dinucleotide phosphate - reduced ⇌ (R)-3-Hydroxyoctanoyl-[acyl-carrier protein] + Nicotinamide adenine dinucleotide phosphate  (cytosol)
   Genes: ECEC1856_RS18785 or ECEC1856_RS19545
   MetaNetX MNXR68191

85. 3-hydroxyacyl-[acyl-carrier-protein] dehydratase (n-C8:0) (3HAD80), EC 4.2.1.59
   (R)-3-Hydroxyoctanoyl-[acyl-carrier protein] → Water + trans-Oct-2-enoyl-[acyl-carrier protein]  (cytosol)
   MetaNetX MNXR68178

86. enoyl-[acyl-carrier-protein] reductase (NADH) (n-C8:0) (EAR80x), EC 1.3.1.9
   proton + Nicotinamide adenine dinucleotide - reduced + trans-Oct-2-enoyl-[acyl-carrier protein] → Nicotinamide adenine dinucleotide + Octanoyl-ACP (n-C8:0ACP)  (cytosol)
   Genes: ECEC1856_RS17050
   MetaNetX MNXR68782

87. 6-methyl-heptanoyl-ACPmalonyl-[acyl-carrier-protein] C-acyltransferase (decarboxylating) (3OAS6M7), EC 2.3.1.41
   6-methyl-heptanoyl-ACP + proton + Malonyl-[acyl-carrier protein] → 8-methyl-3-oxo-nonanoyl-ACP + acyl carrier protein + Carbon dioxide  (cytosol)
   Genes: ECEC1856_RS18795 and (ECEC1856_RS18775 or ECEC1856_RS19525)
   MetaNetX MNXR47570

88. 8-methyl-3-oxo-nonanoyl-ACPNADP+ oxidoreductase (3OAR8M9), EC 1.1.1.100
   8-methyl-3-oxo-nonanoyl-ACP + proton + Nicotinamide adenine dinucleotide phosphate - reduced ⇌ 8-methyl-3-hydroxy-nonanoyl-ACP + Nicotinamide adenine dinucleotide phosphate  (cytosol)
   Genes: ECEC1856_RS18785 or ECEC1856_RS19545
   MetaNetX MNXR27692

89. 8-methyl-nonanoyl-ACPmalonyl-[acyl-carrier-protein] C-acyltransferase (decarboxylating) (3OAS8M9), EC 2.3.1.41
   8-methyl-nonanoyl-ACP + proton + Malonyl-[acyl-carrier protein] → 10-methyl-3-oxo-undecanoyl-ACP + acyl carrier protein + Carbon dioxide  (cytosol)
   Genes: ECEC1856_RS18795 and (ECEC1856_RS18775 or ECEC1856_RS19525)
   MetaNetX MNXR47571

90. 10-methyl-3-oxo-undecanoyl-ACPNADP+ oxidoreductase (3OAR10M11), EC 1.1.1.100
   10-methyl-3-oxo-undecanoyl-ACP + proton + Nicotinamide adenine dinucleotide phosphate - reduced ⇌ 10-methyl-3-hydroxy-undecanoyl-ACP + Nicotinamide adenine dinucleotide phosphate  (cytosol)
   Genes: ECEC1856_RS19545 or ECEC1856_RS18785
   MetaNetX MNXR27696

91. beta-ketoacyl-ACP synthase (KAS14), EC 2.3.1.41
   Acetyl-ACP + proton + Malonyl-[acyl-carrier protein] → acyl carrier protein + Acetoacetyl-ACP + Carbon dioxide  (cytosol)
   Genes: ((ECEC1856_RS18775 or ECEC1856_RS19525) and ECEC1856_RS18795) or ECEC1856_RS11090
   MetaNetX MNXR83172

92. 3-oxoacyl-[acyl-carrier-protein] reductase (n-C4:0) (3OAR40), EC 1.1.1.100
   Acetoacetyl-ACP + proton + Nicotinamide adenine dinucleotide phosphate - reduced ⇌ (3R)-3-Hydroxyacyl-[acyl-carrier protein] + Nicotinamide adenine dinucleotide phosphate  (cytosol)
   Genes: ECEC1856_RS19545 or ECEC1856_RS18785
   MetaNetX MNXR74285

93. 3-hydroxyacyl-[acyl-carrier-protein] dehydratase (n-C4:0) (3HAD40), EC 4.2.1.59
   (3R)-3-Hydroxyacyl-[acyl-carrier protein] → But-2-enoyl-[acyl-carrier protein] + Water  (cytosol)
   MetaNetX MNXR71008

94. enoyl-[acyl-carrier-protein] reductase (NADH) (n-C4:0) (EAR40x), EC 1.3.1.9
   But-2-enoyl-[acyl-carrier protein] + proton + Nicotinamide adenine dinucleotide - reduced → Butyryl-ACP (n-C4:0ACP) + Nicotinamide adenine dinucleotide  (cytosol)
   Genes: ECEC1856_RS17050

95. 12-methyl-trans-tridec-2-enoyl-ACPNAD+ oxidoreductase (A-specific) (EAR12M13x), EC 1.3.1.9
   12-methyl-trans-tridec-2-enoyl-ACP + proton + Nicotinamide adenine dinucleotide - reduced → 12-methyl-tridecanoyl-ACP + Nicotinamide adenine dinucleotide  (cytosol)
   Genes: ECEC1856_RS17050
   MetaNetX MNXR27723

96. 14-methyl-trans-pentadec-2-enoyl-ACPNAD+ oxidoreductase (A-specific) (EAR14M15x), EC 1.3.1.9
   14-methyl-trans-pentadec-2-enoyl-ACP + proton + Nicotinamide adenine dinucleotide - reduced → 14-methyl-pentadecanoyl-ACP + Nicotinamide adenine dinucleotide  (cytosol)
   Genes: ECEC1856_RS17050
   MetaNetX MNXR27724

97. 4-methyl-trans-pent-2-enoyl-ACPNAD+ oxidoreductase (A-specific) (EAR4M5x), EC 1.3.1.9
   4-methyl-trans-pent-2-enoyl-ACP + proton + Nicotinamide adenine dinucleotide - reduced → 4-methyl-pentanoyl-ACP + Nicotinamide adenine dinucleotide  (cytosol)
   Genes: ECEC1856_RS17050
   MetaNetX MNXR27719

98. 6-methyl-trans-hept-2-enoyl-ACPNAD+ oxidoreductase (A-specific) (EAR6M7x), EC 1.3.1.9
   6-methyl-trans-hept-2-enoyl-ACP + proton + Nicotinamide adenine dinucleotide - reduced → 6-methyl-heptanoyl-ACP + Nicotinamide adenine dinucleotide  (cytosol)
   Genes: ECEC1856_RS17050
   MetaNetX MNXR27720

99. 8-methyl-trans-non-2-enoyl-ACPNAD+ oxidoreductase (A-specific) (EAR8M9x), EC 1.3.1.9
   8-methyl-trans-non-2-enoyl-ACP + proton + Nicotinamide adenine dinucleotide - reduced → 8-methyl-nonanoyl-ACP + Nicotinamide adenine dinucleotide  (cytosol)
   Genes: ECEC1856_RS17050
   MetaNetX MNXR27721

100. 3-hydroxyacyl-CoA dehydratase (3-hydroxyisobutyryl-CoA) (ECOAH12), EC 4.2.1.17
   2-Methylprop-2-enoyl-CoA + Water → (S)-3-Hydroxyisobutyryl-CoA  (cytosol)
   Genes: ECEC1856_RS03200 or ECEC1856_RS11010
   MetaNetX MNXR32870

101. 2-Methylprop-2-enoyl-CoA (2-Methylbut-2-enoyl-CoA) (ECOAH9), EC 4.2.1.17
   2-methylcrotonoyl-CoA(4-) + Water ⇌ (2S,3S)-3-hydroxy-2-methylbutanoyl-CoA(4-)  (cytosol)
   Genes: ECEC1856_RS03200 or ECEC1856_RS11010
   MetaNetX MNXR1873

102. 3-hydroxyacyl-CoA dehydrogenase (2-Methylacetoacetyl-CoA) (HACD9), EC 1.1.1.35
   (2S,3S)-3-hydroxy-2-methylbutanoyl-CoA(4-) + Nicotinamide adenine dinucleotide ⇌ 2-methylacetoacetyl-CoA(4-) + proton + Nicotinamide adenine dinucleotide - reduced  (cytosol)
   Genes: (unknown gene and (ECEC1856_RS11010 or ECEC1856_RS03200)) or (ECEC1856_RS03200 or ECEC1856_RS11010)
   MetaNetX MNXR2909

103. Fatty-Acid- Coenzyme A Ligase (Tetradecanoate) (FACOAL140i), EC 6.2.1.3
   ATP + Coenzyme A + tetradecanoate (n-C14:0) → AMP + Diphosphate + Tetradecanoyl-CoA (n-C14:0CoA)  (cytosol)
   Genes: WP_000954308.1 or ECEC1856_RS14465

104. C160 Fatty Acid Activation (FACOAL160i), EC 6.2.1.3
   ATP + Coenzyme A + Hexadecanoate (n-C16:0) → AMP + Palmitoyl-CoA (n-C16:0CoA) + Diphosphate  (cytosol)
   Genes: WP_000954308.1 or ECEC1856_RS14465

105. Fatty-Acid- Coenzyme A Ligase (Hexadecenoate) (FACOAL161)
   ATP + Coenzyme A + Hexadecenoate (n-C16:1) ⇌ AMP + Hexadecenoyl-CoA (n-C16:1CoA) + Diphosphate  (cytosol)
   Genes: ECEC1856_RS14465 or WP_000954308.1
   MetaNetX MNXR99156

106. C180 Fatty Acid Activation (FACOAL180i), EC 6.2.1.3
   ATP + Coenzyme A + octadecanoate (n-C18:0) → AMP + Diphosphate + Stearoyl-CoA (n-C18:0CoA)  (cytosol)
   Genes: ECEC1856_RS14465 or WP_000954308.1

107. C181 Fatty Acid Activation (FACOAL181i), EC 6.2.1.3
   ATP + Coenzyme A + octadecenoate (n-C18:1) → AMP + Octadecenoyl-CoA (n-C18:1CoA) + Diphosphate  (cytosol)
   Genes: WP_000954308.1 or ECEC1856_RS14465

108. fatty-acid--CoA ligase (ANTEISO15) (FACOALAI15), EC 6.2.1.3
   ATP + Coenzyme A + Fatty acid (Anteiso-C15:0) ⇌ fa4coa,Anteiso-C15:0 CoA Anteisopentadecanoyl-CoA + AMP + Diphosphate  (cytosol)
   Genes: ECEC1856_RS14465 or WP_000954308.1
   MetaNetX MNXR27602

109. fatty-acid--CoA ligase (ANTEISO17) (FACOALAI17), EC 6.2.1.3
   ATP + Coenzyme A + Fatty acid (Anteiso-C17:0) ⇌ fa12coa,Anteiso-C17:0 CoA Anteisoheptadecanoyl-CoA + AMP + Diphosphate  (cytosol)
   Genes: ECEC1856_RS14465 or WP_000954308.1
   MetaNetX MNXR27605

110. fatty-acid--CoA ligase (ISO14) (FACOALI14), EC 6.2.1.3
   ATP + Coenzyme A + Fatty acid (Iso-C14:0) ⇌ AMP + fa1coa,Iso-C14:0 CoA Isotetradecanoyl-CoA + Diphosphate  (cytosol)
   Genes: WP_000954308.1 or ECEC1856_RS14465
   MetaNetX MNXR27601

111. fatty-acid--CoA ligase (ISO15) (FACOALI15), EC 6.2.1.3
   ATP + Coenzyme A + Fatty acid (Iso-C15:0) ⇌ AMP + fa3coa,Iso-C15:0 CoA Isopentadecanoyl-CoA + Diphosphate  (cytosol)
   Genes: WP_000954308.1 or ECEC1856_RS14465
   MetaNetX MNXR27603

112. fatty-acid--CoA ligase (ISO16) (FACOALI16), EC 6.2.1.3
   ATP + Coenzyme A + Fatty acid (iso-C16:0) ⇌ AMP + fa6coa,Iso-C16:0 CoA Isohexadecanoyl-CoA + Diphosphate  (cytosol)
   Genes: ECEC1856_RS14465 or WP_000954308.1
   MetaNetX MNXR27604

113. fatty-acid--CoA ligase (ISO17) (FACOALI17), EC 6.2.1.3
   ATP + Coenzyme A + Fatty acid (Iso-C17:0) ⇌ AMP + fa11coa, Iso-C17:0 CoA Isoheptadecanoyl-CoA + Diphosphate  (cytosol)
   Genes: ECEC1856_RS14465 or WP_000954308.1
   MetaNetX MNXR27606

114. 3-hydroxyacyl-CoA dehydrogenase (acetoacetyl-CoA) (HACD1), EC 1.1.1.35
   Acetoacetyl-CoA + proton + Nicotinamide adenine dinucleotide - reduced ⇌ (S)-3-hydroxybutanoyl-CoA(4-) + Nicotinamide adenine dinucleotide  (cytosol)
   Genes: ((ECEC1856_RS03200 or ECEC1856_RS11010) and unknown gene) or (ECEC1856_RS11010 or ECEC1856_RS03200)
   MetaNetX MNXR2899

115. 3-hydroxyacyl-CoA dehydratase (3-hydroxybutanoyl-CoA) (ECOAH1), EC 4.2.1.17
   (S)-3-hydroxybutanoyl-CoA(4-) ⇌ crotonoyl-CoA(4-) + Water  (cytosol)
   Genes: ECEC1856_RS11010 or ECEC1856_RS03200
   MetaNetX MNXR1863

116. 3-hydroxyacyl-CoA dehydrogenase (3-oxohexanoyl-CoA) (HACD2), EC 1.1.1.35
   3-Oxohexanoyl-CoA + proton + Nicotinamide adenine dinucleotide - reduced ⇌ (S)-3-Hydroxyhexanoyl-CoA + Nicotinamide adenine dinucleotide  (cytosol)
   Genes: (unknown gene and (ECEC1856_RS11010 or ECEC1856_RS03200)) or (ECEC1856_RS03200 or ECEC1856_RS11010)
   MetaNetX MNXR2901

117. 3-hydroxyacyl-CoA dehydrogenase (3-oxooctanoyl-CoA) (HACD3), EC 1.1.1.35
   3-Oxooctanoyl-CoA + proton + Nicotinamide adenine dinucleotide - reduced ⇌ (S)-3-Hydroxyoctanoyl-CoA + Nicotinamide adenine dinucleotide  (cytosol)
   Genes: ((ECEC1856_RS11010 or ECEC1856_RS03200) and unknown gene) or (ECEC1856_RS11010 or ECEC1856_RS03200)
   MetaNetX MNXR2902

118. 3-hydroxyacyl-CoA dehydratase (3-hydroxyoctanoyl-CoA) (ECOAH3), EC 4.2.1.17
   (S)-3-Hydroxyoctanoyl-CoA ⇌ Water + trans-Oct-2-enoyl-CoA  (cytosol)
   Genes: ECEC1856_RS11010 or ECEC1856_RS03200
   MetaNetX MNXR1867

119. 3-hydroxyacyl-CoA dehydrogenase (3-oxodecanoyl-CoA) (HACD4), EC 1.1.1.35
   3-Oxodecanoyl-CoA + proton + Nicotinamide adenine dinucleotide - reduced ⇌ (S)-3-Hydroxydecanoyl-CoA + Nicotinamide adenine dinucleotide  (cytosol)
   Genes: (unknown gene and (ECEC1856_RS11010 or ECEC1856_RS03200)) or (ECEC1856_RS11010 or ECEC1856_RS03200)
   MetaNetX MNXR2903

120. 3-hydroxyacyl-CoA dehydratase (3-hydroxydecanoyl-CoA) (ECOAH4), EC 4.2.1.17
   (S)-3-Hydroxydecanoyl-CoA ⇌ trans-Dec-2-enoyl-CoA + Water  (cytosol)
   Genes: ECEC1856_RS11010 or ECEC1856_RS03200
   MetaNetX MNXR1868

121. 3-hydroxyacyl-CoA dehydrogenase (3-oxododecanoyl-CoA) (HACD5), EC 1.1.1.35
   3-Oxododecanoyl-CoA + proton + Nicotinamide adenine dinucleotide - reduced ⇌ (S)-3-Hydroxydodecanoyl-CoA + Nicotinamide adenine dinucleotide  (cytosol)
   Genes: ((ECEC1856_RS11010 or ECEC1856_RS03200) and unknown gene) or (ECEC1856_RS11010 or ECEC1856_RS03200)
   MetaNetX MNXR2904

122. 3-hydroxyacyl-CoA dehydratase (3-hydroxydodecanoyl-CoA) (ECOAH5), EC 4.2.1.17
   (S)-3-Hydroxydodecanoyl-CoA ⇌ trans-Dodec-2-enoyl-CoA + Water  (cytosol)
   Genes: ECEC1856_RS11010 or ECEC1856_RS03200
   MetaNetX MNXR1869

123. 3-hydroxyacyl-CoA dehydrogenase (3-oxotetradecanoyl-CoA) (HACD6), EC 1.1.1.35
   3-Oxotetradecanoyl-CoA + proton + Nicotinamide adenine dinucleotide - reduced ⇌ (S)-3-Hydroxytetradecanoyl-CoA + Nicotinamide adenine dinucleotide  (cytosol)
   Genes: ((ECEC1856_RS03200 or ECEC1856_RS11010) and unknown gene) or (ECEC1856_RS03200 or ECEC1856_RS11010)
   MetaNetX MNXR2905

124. 3-hydroxyacyl-CoA dehydratase (3-hydroxytetradecanoyl-CoA) (ECOAH6), EC 4.2.1.17
   (S)-3-Hydroxytetradecanoyl-CoA ⇌ Water + trans-Tetradec-2-enoyl-CoA  (cytosol)
   Genes: ECEC1856_RS03200 or ECEC1856_RS11010
   MetaNetX MNXR1870

125. 3-hydroxyacyl-CoA dehydrogenase (3-oxohexadecanoyl-CoA) (HACD7), EC 1.1.1.35
   3-oxopalmitoyl-CoA(4-) + proton + Nicotinamide adenine dinucleotide - reduced ⇌ (S)-3-Hydroxyhexadecanoyl-CoA + Nicotinamide adenine dinucleotide  (cytosol)
   Genes: ((ECEC1856_RS11010 or ECEC1856_RS03200) and unknown gene) or (ECEC1856_RS11010 or ECEC1856_RS03200)
   MetaNetX MNXR2906

126. 3-hydroxyacyl-CoA dehydratase (3-hydroxyhexadecanoyl-CoA) (ECOAH7), EC 4.2.1.17
   (S)-3-Hydroxyhexadecanoyl-CoA ⇌ Water + trans-Hexadec-2-enoyl-CoA  (cytosol)
   Genes: ECEC1856_RS03200 or ECEC1856_RS11010
   MetaNetX MNXR1871

127. 3-hydroxyadipyl-CoA dehydrogenase (NADH) (HADPCOADH3), EC 1.1.1.35
   (3S)-3-Hydroxyadipyl-CoA + Nicotinamide adenine dinucleotide → proton + Nicotinamide adenine dinucleotide - reduced + 3-Oxoadipyl-CoA  (cytosol)
   Genes: ((ECEC1856_RS11010 or ECEC1856_RS03200) and unknown gene) or (ECEC1856_RS11010 or ECEC1856_RS03200)
   MetaNetX MNXR60328

128. Palmitoyl Coenzyme A Hydrolase (RE0578C)
   docosanoylcoa + Water ⇌ Coenzyme A + Behenic acid + proton  (cytosol)
   Genes: ECEC1856_RS23430 or ECEC1856_RS11890
   MetaNetX MNXR103463

129. Palmitoyl Coenzyme A Hydrolase (RE0579C), EC 3.1.2.2
   Water + tetracosanoyl-CoA (n-C24:0CoA) ⇌ Coenzyme A + proton + lignocerate  (cytosol)
   Genes: ECEC1856_RS23430 or ECEC1856_RS11890

130. RE3237 (RE3237C)
   Water + nervonyl coenzyme A ⇌ Coenzyme A + proton + nervonate  (cytosol)
   Genes: ECEC1856_RS23430 or ECEC1856_RS11890
   MetaNetX MNXR103843

131. RE3238 (RE3238C)
   11-cis-eicosenoyl-CoA + Water ⇌ Eicosenoic acid + Coenzyme A + proton  (cytosol)
   Genes: ECEC1856_RS23430 or ECEC1856_RS11890
   MetaNetX MNXR103844

132. RE3239 (RE3239C)
   cis-13-docosenoyl-CoA + Water ⇌ Coenzyme A + docosenoic acid (C22:1) + proton  (cytosol)
   Genes: ECEC1856_RS11890 or ECEC1856_RS23430
   MetaNetX MNXR103845